filtered-Reactions.tbl (DriesClose/Validation-PaRMMoSaHN): L-aspartate degradation I
Organism: an organism or community that the file does not name
7 reactions and 3 genes.

1. L-Aspartate:2-oxoglutarate aminotransferase (rxn00260_c0), EC 2.6.1.1
   2-Oxoglutarate + L-Aspartate ⇌ L-Glutamate + Oxaloacetate  (cytosol)
   Genes: BCPNCO_02110 or BCPNCO_09390 or BCPNCO_12185

2. L-Phenylalanine:2-oxoglutarate aminotransferase (rxn00493_c0), EC 2.6.1.1, 2.6.1.57, 2.6.1.27
   2-Oxoglutarate + L-Phenylalanine ⇌ L-Glutamate + Phenylpyruvate  (cytosol)
   Genes: BCPNCO_02110 or BCPNCO_09390 or BCPNCO_12185

3. L-Tyrosine:2-oxoglutarate aminotransferase (rxn00527_c0), EC 2.6.1.1
   2-Oxoglutarate + L-Tyrosine ⇌ L-Glutamate + p-hydroxyphenylpyruvate  (cytosol)
   Genes: BCPNCO_02110 or BCPNCO_09390 or BCPNCO_12185

4. L-Cysteine:2-oxoglutarate aminotransferase (rxn00647_c0), EC 2.6.1.1
   2-Oxoglutarate + L-Cysteine ⇌ L-Glutamate + Mercaptopyruvate  (cytosol)
   Genes: BCPNCO_02110 or BCPNCO_09390 or BCPNCO_12185

5. L-Cysteate:2-oxoglutarate aminotransferase (rxn01757_c0), EC 2.6.1.1
   2-Oxoglutarate + L-Cysteate ⇌ L-Glutamate + 3-Sulfopyruvate  (cytosol)
   Genes: BCPNCO_02110 or BCPNCO_09390 or BCPNCO_12185

6. 3-Sulfino-L-alanine:2-oxoglutarate aminotransferase (rxn01906_c0), EC 2.6.1.1
   2-Oxoglutarate + 3-Sulfinoalanine ⇌ L-Glutamate + 3-Sulfinopyruvate  (cytosol)
   Genes: BCPNCO_02110 or BCPNCO_09390 or BCPNCO_12185

7. L-erythro-4-Hydroxyglutamate:2-oxoglutarate aminotransferase (rxn15507_c0), EC 2.6.1.1
   2-Oxoglutarate + (2S,4R)-2-amino-4-hydroxypentanedioate ⇌ L-Glutamate + (2R)-2-hydroxy-4-oxopentanedioate  (cytosol)
   Genes: BCPNCO_02110 or BCPNCO_09390 or BCPNCO_12185

Genes: BCPNCO_02110, BCPNCO_09390, BCPNCO_12185